3,4-dichlorotoluene degradation in an organism or community that the file does not name
Subsystem of ecoli_k12_genome (kshitijtandon/fisabio-gapseq-workshop), a genome-scale metabolic model of an organism or community that the file does not name. It holds 4 reactions and 1 gene.

reaction | equation | compartment | EC | gene rule | PMID
cis-1,2-dihydrobenzene-1,2-diol:NAD+ oxidoreductase | NAD + 3,4,6-Trichloro-cis-1,2-dihydroxycyclohexa-3,5-diene => H+ + NADH + 3,4,6-Trichlorocatechol | cytosol | 1.3.1.19 | NP_417036.1 | -
cis-1,2-dihydrobenzene-1,2-diol:NAD+ oxidoreductase | NAD + 3-Chloro-cis-1,2-dihydroxycyclohexa-3,5-diene <=> H+ + NADH + 3-Chlorocatechol | cytosol | 1.3.1.19 | NP_417036.1 | -
RXN-9854 | NAD + (1R,2S)-3,5-dichlorocyclohexa-3,5-diene-1,2-diol => H+ + NADH + 3,5-Dichlorocatechol | cytosol | 1.3.1.119 | NP_417036.1 | -
RXN-9879 | NAD + (1R,2S)-3,4-dichlorocyclohexa-3,5-diene-1,2-diol => H+ + NADH + 3,4-dichlorocatechol | cytosol | 1.3.1.119 | NP_417036.1 | -